AGORA2 Rhodococcus erythropolis XP: CoA synthesis
Organism: Rhodococcus erythropolis XP
11 reactions and 13 genes.

reaction | equation | compartment | EC | gene rule | PMID
acyl-carrier protein synthase | apoprotein + CoA → acyl carrier protein + H+ + adenosine 3,5-bismonophosphate(4-) | cytosol | 2.7.8.7 | KEI_RS0102615 or KEI_RS0128860 | -
3-methyl-2-oxobutanoate hydroxymethyltransferase | 3-methyl-2-oxobutanoate + H2O + 5,10-Methylenetetrahydrofolate → 2-Dehydropantoate + 5,6,7,8-Tetrahydrofolate | cytosol | 2.1.2.11 | 1078016.3.5602.peg | -
2 dehydropantoate 2 reductase | 2-Dehydropantoate + H+ + NADPH ⇌ NADP+ + (R)-Pantoate | cytosol | 1.1.1.169 | KEI_RS0121575 | -
pantothenate synthase | beta-alanine + ATP + (R)-Pantoate → AMP + H+ + (R)-Pantothenate + Diphosphate | cytosol | 6.3.2.1 | 1078016.3.2997.peg | -
Pantothenate Kinase | ATP + (R)-Pantothenate → D-4-Phosphopantothenate + ADP + H+ | cytosol | 2.7.1.33 | 1078016.3.1861_7.peg or 1078016.3.2999_9.peg or 1078016.3.466_7.peg | -
Phosphopantothenate-Cysteine Ligase | D-4-Phosphopantothenate + ATP + L-cysteine → N-((R)-4-Phosphopantothenoyl)-L-cysteine + AMP + H+ + Diphosphate | cytosol | 6.3.2.-, 6.3.2.5 | KEI_RS0124265 | -
Phosphopantothenoylcysteine Decarboxylase | N-((R)-4-Phosphopantothenoyl)-L-cysteine + H+ → CO2 + Pantetheine 4-phosphate | cytosol | 4.1.1.36 | 1078016.3.4921.peg | -
Phosphopantetheine Adenylyltransferase (Ec 2.7.7.3) | ATP + H+ + Pantetheine 4-phosphate → Dephospho-CoA + Diphosphate | cytosol | - | 1078016.3.3450_16.peg or 1078016.3.4413_15.peg | -
Dephospho Coenzyme A Kinase | ATP + Dephospho-CoA → ADP + CoA + H+ | cytosol | 2.7.1.24 | 1078016.3.5225_12.peg | -
ATP:Pantothenate 4-Phosphotransferase | ATP + pantetheine ⇌ ADP + H+ + Pantetheine 4-phosphate | cytosol | 2.7.1.33 | 1078016.3.1861_7.peg or 1078016.3.2999_9.peg or 1078016.3.466_7.peg | -
(R)-4-Phosphopantothenate:L-Cysteine Ligase Ec:6.3.2.5 | D-4-Phosphopantothenate + CTP + L-cysteine → N-((R)-4-Phosphopantothenoyl)-L-cysteine + CMP + H+ + Diphosphate | cytosol | 6.3.2.5 | 1078016.3.4921.peg | -